Butanoate metabolism in Blautia nov ERR1022338
Subsystem of AGORA2 Blautia nov ERR1022338, a genome-scale metabolic model of Blautia nov ERR1022338, version 2.01. It holds 4 reactions and 3 genes.

reaction | equation | compartment | EC | gene rule | PMID
4-Hydroxybutanoate:NAD+ oxidoreductase | 4-Hydroxybutanoate + NAD+ <-> H+ + NADH + Succinic semialdehyde | cytosol | 1.1.1.61 | ERR1022338.contigs.RAST.CDS.1236 | -
Acetyl-CoA:acetoacetyl-CoA transferase, reversible | Acetoacetyl-CoA + Acetate <-> Acetoacetate + Acetyl-CoA | cytosol | 2.8.3.8 | unknown gene and ERR1022338.contigs.RAST.CDS.382 | -
Acetyl-CoA:butyrate-CoA transferase, reversible | Acetate + Butanoyl-CoA <-> Acetyl-CoA + Butyrate | cytosol | 2.8.3.8 | ERR1022338.contigs.RAST.CDS.382 and unknown gene | -
acetoacetyl-CoA reductase reversible | Acetoacetyl-CoA + H+ + NADPH -> (S)-3-hydroxybutanoyl-CoA(4-) + NADP+ | cytosol | - | ERR1022338.contigs.RAST.CDS.25 | -

Genes: ERR1022338.contigs.RAST.CDS.1236, ERR1022338.contigs.RAST.CDS.382, ERR1022338.contigs.RAST.CDS.25